Pathway: Selenocompound metabolism - Gordonia sp. SMJS1
KEGG pathway gos00450
Organism: Gordonia sp. SMJS1 (Prokaryotes > Bacteria > Actinomycetota > Gordonia)
Derived from the reference map by orthology, which does not show that the pathway is active here.
Only part of this genome's gene assignments is listed here.
Class: Metabolism > Metabolism of other amino acids

Reactions:
L-Selenocysteine => L-Alanine + Hydrogen selenide. L-Selenocysteine + Reduced acceptor <=> Hydrogen selenide + L-Alanine + Acceptor (R03599, EC 4.4.1.16). Catalysed by cysteine desulfurase / selenocysteine lyase: QAD21_11520.
Hydrogen selenide => Selenophosphoric acid. ATP + Hydrogen selenide + H2O <=> AMP + Selenophosphoric acid + Orthophosphate (R03595, EC 2.7.9.3). Catalysed by selenide, water dikinase: selD (QAD21_20070).
L-Seryl-tRNA(Sec) + Selenophosphoric acid => L-Selenocysteinyl-tRNA(Sec). L-Seryl-tRNA(Sec) + Selenophosphoric acid <=> L-Selenocysteinyl-tRNA(Sec) + Orthophosphate (R08219, EC 2.9.1.1). Catalysed by L-seryl-tRNA(Ser) seleniumtransferase: selA (QAD21_20085).
Selenate => Adenylyl selenate. ATP + Selenate <=> Diphosphate + Adenylyl selenate (R04929, EC 2.7.7.4). Catalysed by bifunctional enzyme CysN/CysC: cysC (QAD21_04195), cysC (QAD21_07445); sulfate adenylyltransferase subunit 1: QAD21_15935; sulfate adenylyltransferase subunit 2: cysD (QAD21_04190), cysD (QAD21_07440), cysD (QAD21_15930).
L-Selenocysteine => L-Selenocystathionine. O-Phosphorylhomoserine + L-Selenocysteine <=> L-Selenocystathionine + Orthophosphate (R04944, EC 2.5.1.48). Catalysed by cystathionine gamma-synthase: QAD21_07775.
L-Selenocystathionine => Selenohomocysteine. L-Selenocystathionine + H2O <=> Selenohomocysteine + Ammonia + Pyruvate (R04941, EC 4.4.1.13). Catalysed by cysteine-S-conjugate beta-lyase: QAD21_23320.
Selenohomocysteine => L-Selenomethionine. Selenohomocysteine + 5-Methyltetrahydropteroyltri-L-glutamate <=> L-Selenomethionine + Tetrahydropteroyltri-L-glutamate (R09365, EC 2.1.1.13). Catalysed by 5-methyltetrahydrofolate--homocysteine methyltransferase: metH (QAD21_11780).
L-Selenomethionine => Selenomethionyl-tRNA(Met). ATP + L-Selenomethionine + tRNA(Met) <=> AMP + Diphosphate + Selenomethionyl-tRNA(Met) (R04773, EC 6.1.1.10). Catalysed by methionyl-tRNA synthetase: metG (QAD21_07055).
L-Selenocysteine => L-Selenocystathionine. O-Succinyl-L-homoserine + L-Selenocysteine <=> L-Selenocystathionine + Succinate (R04946, EC 2.5.1.48). Catalysed by cystathionine gamma-synthase: QAD21_07775.
Selenate => Selenite. Selenite + H2O + Ferricytochrome c <=> Selenate + Ferrocytochrome c (R07229, EC 1.97.1.9). Catalysed by putative selenate reductase molybdopterin-binding subunit: QAD21_08535.
Selenite => Hydrogen selenide. Hydrogen selenide + 3 NADP+ + 3 H2O <=> Selenite + 3 NADPH + 5 H+ (R03596, EC 1.8.1.9). Catalysed by thioredoxin reductase (NADPH): trxB (QAD21_23710).
Methylselenic acid => Methaneselenol. 2 NADPH + 2 H+ + Methylselenic acid <=> 2 NADP+ + 2 H2O + Methaneselenol (R09372, EC 1.8.1.9). Catalysed by thioredoxin reductase (NADPH): trxB.
